One subsystem of blankName (kaist-sbml/BtaSBML2964), a genome-scale metabolic model of Homo sapiens: 10 reactions and 3 genes.

1. 3- (4-Hydroxyphenyl-)Lactate Formation
   4-hydroxyphenylpyruvate + H+ + NADH => NAD+ + 4-hydroxyphenyllactate  (mitochondria)
   Evidence: PMID 11583838, 12232327
   MetaNetX MNXR94842

2. 4-Hydroxycinnamate Formation
   4-hydroxyphenyllactate => H2O + 4-coumarate  (mitochondria)
   Evidence: PMID 11583838, 12232327
   MetaNetX MNXR104661

3. P-Coumaroyl Coenzyme A Formation, EC 6.2.1.12
   ATP + CoA + 4-coumarate => AMP + PPi + 4-coumaroyl-CoA  (mitochondria)
   Evidence: PMID 11583838, 12232327
   MetaNetX MNXR94998

4. 4-Hydroxybenzoyl Coenzyme A Formation
   CoA + H2O + NAD+ + 4-coumaroyl-CoA => acetyl-CoA + H+ + NADH + 4-hydroxybenzoyl-CoA  (mitochondria)
   Evidence: PMID 11583838, 12232327
   MetaNetX MNXR95010

5. 4-Hydroxybenzoate Formation
   H2O + 4-hydroxybenzoyl-CoA => 4-hydroxybenzoate + CoA + H+  (mitochondria)
   Evidence: PMID 11583838, 12232327
   Rhea 11949, 11948; MetaNetX MNXR95011

6. Hydroxylation of 3-Decaprenyl-4-Hydroxybenzoate (NADH)
   3-decaprenyl-4-hydroxybenzoate + H+ + NADH + O2 => 3,4-dihydroxy-5-all-trans-decaprenylbenzoate + H2O + NAD+  (mitochondria)
   Evidence: PMID 11051212
   MetaNetX MNXR94864

7. Ubiquinone Biosynthesis Monooxgenase Coq6
   2-methoxy-6-(all-trans-decaprenyl)phenol + O2 => H2O + 2-Decaprenyl-6-Methoxy-1,4-Benzoquinone  (mitochondria)
   Genes: COQ6
   Evidence: PMID 11051212, 1965190, 7380842
   MetaNetX MNXR96852

8. Ubiquinone Biosynthesis Methyltransferase Coq5
   SAM + 2-Decaprenyl-6-Methoxy-1,4-Benzoquinone => H+ + SAH + 2-Decaprenyl-6-Methoxy-3-Methyl-1,4-Benzoquinone  (mitochondria)
   Evidence: PMID 10777520, 1965190, 7380842
   MetaNetX MNXR96851

9. Ubiquinone Biosynthesis Coq7, EC 3.1.1.1
   H+ + NADPH + O2 + 2-Decaprenyl-6-Methoxy-3-Methyl-1,4-Benzoquinone => H2O + NADP+ + 2-Decaprenyl-5-Hydroxy-6-Methoxy-3-Methyl-1,4-Benzoquinone  (mitochondria)
   Genes: COQ7
   Evidence: PMID 11051212, 1965190, 7380842
   MetaNetX MNXR96853

10. Methyltransferase Coq3
   SAM + 2-Decaprenyl-5-Hydroxy-6-Methoxy-3-Methyl-1,4-Benzoquinone => H+ + SAH + ubiquinone  (mitochondria)
   Genes: COQ3
   Evidence: PMID 10777520, 11051212, 1965190, 7380842
   MetaNetX MNXR96850

Subsystem: Ubiquinone synthesis